One subsystem of LF82 (PaulineGHG/aucomana), a genome-scale metabolic model of an organism or community that the file does not name: 5 reactions and 13 genes.

1. Fructose-bisphosphate aldolase
   β-D-fructose 1,6-bisphosphate <-> glycerone phosphate + D-glyceraldehyde 3-phosphate  (cytosol)
   Genes: (LF82_0623) or (LF82_0624) or (LF82_566) or (LF82_2895) or (LF82_538)

2. glyceraldehyde-3-phosphate dehydrogenase c
   D-glyceraldehyde 3-phosphate + phosphate + NAD+ <-> H+ + 3-phospho-D-glyceroyl phosphate + NADH  (cytosol)
   Genes: (LF82_0802) or (LF82_0801)

3. Phosphoglycerate kinase
   3-phospho-D-glycerate + ATP <-> 3-phospho-D-glyceroyl phosphate + ADP  (cytosol)
   Genes: LF82_1630

4. Fructose-1,6-bisphosphatase class II glpX
   β-D-fructose 1,6-bisphosphate + H2O -> β-D-fructofuranose 6-phosphate + phosphate  (cytosol)
   Genes: (LF82_0874) or (LF82_0625) or (LF82_2618 and LF82_602)

5. glucose-6-phosphate isomerase
   D-glucopyranose 6-phosphate <-> β-D-fructofuranose 6-phosphate  (cytosol)
   Genes: LF82_1629

Genes: LF82_0623, LF82_0624, LF82_566, LF82_2895, LF82_538, LF82_0874, LF82_0625, LF82_2618, LF82_602, LF82_0802, LF82_0801, LF82_1629, LF82_1630

Subsystem: sucrose biosynthesis I (from photosynthesis)